Achromobacter xylosoxidans GCA_001299235.1 (cristalzucsd/Achromobacter_xylosoxidans): Amino Acid Metabolism
Organism: Achromobacter xylosoxidans
4 reactions.
The model file names no subsystems; reactions are grouped by the subsystem or pathway that their identifiers have in BiGG, VMH, KEGG or MetaCyc, so a group may be only a fragment of its pathway.

1. Aminopeptidase
   H2O + Gly glu L <-> L-Glutamate + Glycine  (cytoplasm)

2. Aminopeptidase
   H2O + Gly asn L <-> Glycine + L-Asparagine  (cytoplasm)

3. Aminopeptidase
   H2O + Gly pro L -> Glycine + L-Proline  (cytoplasm)

4. Aminopeptidase
   H2O + Ala L asp L <-> L-Aspartate + L-Alanine  (cytoplasm)